Steroid biosynthesis in an organism or community that the file does not name
Subsystem of SR_BR_Cellulose (itsamit/BovineGut), a genome-scale metabolic model of an organism or community that the file does not name. It holds 6 reactions and 1 gene.
The model file names no subsystems; reactions are grouped by the subsystem or pathway that their identifiers have in BiGG, VMH, KEGG or MetaCyc, so a group may be only a fragment of its pathway.

- Cycloartenol + S-Adenosyl-L-methionine ⇌ 24-Methylenecycloartanol + S-Adenosyl-homocysteine + H+ in the c0br. rxn07312 (EC 2.1.1.41), encoded by fig|6666666.1104739.peg.877.
- Zymosterol + S-Adenosyl-L-methionine ⇌ Fecosterol + S-Adenosyl-homocysteine + H+ in the c0br. S-Adenosyl-L-methionine:zymosterol C-methyltransferase (EC 2.1.1.41), encoded by fig|6666666.1104739.peg.877.
- Lanosterol ⇌ Squalene 2,3-oxide in the c0br. (S)-2,3-Epoxysqualene mutase (cyclizing, lanosterol-forming) (EC 5.4.99.7), encoded by unknown gene.
- 2 Farnesyldiphosphate → Presqualene diphosphate + PPi + H+ in the c0br. Farnesyl-diphosphate:farnesyl-diphosphate farnesyltransferase (EC 2.5.1.-, 2.5.1.103, 2.5.1.21), no gene assigned.
- NADPH + Presqualene diphosphate → NADP + PPi + Supraene in the c0br. presqualene-diphosphate diphosphate-lyase (reducing, squalene-forming) (EC 1.3.1.96, 2.5.1.21), no gene assigned.
- Reduced flavoprotein + O2 + H+ + Supraene → Oxidized flavoprotein + H2O + Squalene 2,3-oxide in the c0br. squalene,NADPH:oxygen oxidoreductase (2,3-epoxidizing) (EC 1.14.13.132, 1.14.99.7), no gene assigned.